Cardiolipin Biosynthesis CL(22:6(4Z,7Z,10Z,13Z,16Z,19Z)/22:5(4Z,7Z,10Z,13Z,16Z)/16:0/22:5(4Z,7Z,10Z,13Z,16Z)) (SMP0341175)

Organism: Mus musculus
Category: Metabolite Pathway / Metabolic

Summary:
Cardiolipin (CL) is an important component of the inner mitochondrial membrane where it constitutes about 20% of the total lipid composition. It is essential for the optimal function of numerous enzymes that are involved in mitochondrial energy metabolism (Wikipedia). Cardiolipin biosynthesis occurs mainly in the mitochondria, but there also exists an alternative synthesis route for CDP-diacylglycerol that takes place in the endoplasmic reticulum. This second route may supplement this pathway. All membrane-localized enzymes are coloured dark green in the image. First, dihydroxyacetone phosphate (or glycerone phosphate) from glycolysis is used by the cytosolic enzyme glycerol-3-phosphate dehydrogenase [NAD(+)] to synthesize sn-glycerol 3-phosphate. Second, the mitochondrial outer membrane enzyme glycerol-3-phosphate acyltransferase esterifies an acyl-group to the sn-1 position of sn-glycerol 3-phosphate to form 1-acyl-sn-glycerol 3-phosphate (lysophosphatidic acid or LPA). Third, the enzyme 1-acyl-sn-glycerol-3-phosphate acyltransferase converts LPA into phosphatidic acid (PA or 1,2-diacyl-sn-glycerol 3-phosphate) by esterifying an acyl-group to the sn-2 position of the glycerol backbone. PA is then transferred to the inner mitochondrial membrane to continue cardiolipin synthesis. Fourth, magnesium-dependent phosphatidate cytidylyltransferase catalyzes the conversion of PA into CDP-diacylglycerol. Fifth, CDP-diacylglycerol--glycerol-3-phosphate 3-phosphatidyltransferase synthesizes phosphatidylglycerophosphate (PGP). Sixth, phosphatidylglycerophosphatase and protein-tyrosine phosphatase dephosphorylates PGP to form phosphatidylglycerol (PG). Last, cardiolipin synthase catalyzes the synthesis of cardiolipin by transferring a phosphatidyl group from a second CDP-diacylglycerol to PG. It requires a divalent metal cation cofactor.

References:
PMID 3027100, PMID 3755721, PMID 3015943, PMID 1721057, PMID 16682971, PMID 16141072